alpha-Linolenic acid metabolism in Mesorhizobium ciceri bv. biserrulae (strain HAMBI 2942 / LMG 23838 / WSM1271)
Subsystem of Path2Models BMID000000140976, a genome-scale metabolic model of Mesorhizobium ciceri bv. biserrulae (strain HAMBI 2942 / LMG 23838 / WSM1271). It holds 10 reactions and 21 genes.
The model assigns no subsystems; reactions are grouped by the KEGG pathway of their KEGG reaction, so a group may be only a fragment of its pathway. Arrows are two-way because the pipeline did not curate directions.

1. R07899 (MNXR17658_i), EC 2.3.1.16
   CoA + OPC4-3-ketoacyl-CoA <-> acetyl-CoA(4-) + jasmonoyl-CoA  (intracellular)
   Genes: Mesci_1095 or MetaCyc_GHQ5_1102_MONOMER or MetaCyc_GHQ5_6065_MONOMER

2. R07902 (MNXR60559_i), EC 3.1.2.20, 3.2.1.-
   H2O + jasmonoyl-CoA <-> H(+) + CoA + (+)-7-iso-jasmonate  (intracellular)
   Genes: MetaCyc_GHQ5_1036_MONOMER or MetaCyc_GHQ5_5231_MONOMER

3. R07895 (MNXR17654_i), EC 2.3.1.16
   CoA + OPC6-3-ketoacyl-CoA <-> acetyl-CoA(4-) + OPC4-CoA  (intracellular)
   Genes: Mesci_1095 or MetaCyc_GHQ5_1102_MONOMER or MetaCyc_GHQ5_6065_MONOMER

4. R07891 (MNXR17650_i), EC 2.3.1.16
   CoA + OPC8-3-ketoacyl-CoA <-> acetyl-CoA(4-) + OPC6-CoA  (intracellular)
   Genes: Mesci_1095 or MetaCyc_GHQ5_1102_MONOMER or MetaCyc_GHQ5_6065_MONOMER

5. R07890 (MNXR17649_i), EC 1.1.1.211, 1.1.1.35
   H(+) + NADH(2-) + OPC8-3-ketoacyl-CoA <-> OPC8-3-hydroxyacyl-CoA + NAD(+)  (intracellular)
   Genes: MetaCyc_GHQ5_427_MONOMER or MetaCyc_GHQ5_1078_MONOMER or MetaCyc_GHQ5_1586_MONOMER or MetaCyc_GHQ5_2048_MONOMER or MetaCyc_GHQ5_5361_MONOMER or MetaCyc_GHQ5_6064_MONOMER

6. R07889 (MNXR17648_i), EC 4.2.1.17, 4.2.1.74
   H2O + OPC8-trans-2-enoyl-CoA <-> OPC8-3-hydroxyacyl-CoA  (intracellular)
   Genes: MetaCyc_GHQ5_110_MONOMER or MetaCyc_GHQ5_430_MONOMER or MetaCyc_GHQ5_1886_MONOMER or MetaCyc_GHQ5_4487_MONOMER or MetaCyc_GHQ5_4542_MONOMER or MetaCyc_GHQ5_4722_MONOMER or MetaCyc_GHQ5_5116_MONOMER or MetaCyc_GHQ5_6056_MONOMER or MetaCyc_GHQ5_6100_MONOMER or MetaCyc_GHQ5_3485_MONOMER

7. R07894 (MNXR17653_i), EC 1.1.1.211, 1.1.1.35
   H(+) + NADH(2-) + OPC6-3-ketoacyl-CoA <-> OPC6-3-hydroxyacyl-CoA + NAD(+)  (intracellular)
   Genes: MetaCyc_GHQ5_427_MONOMER or MetaCyc_GHQ5_1078_MONOMER or MetaCyc_GHQ5_1586_MONOMER or MetaCyc_GHQ5_2048_MONOMER or MetaCyc_GHQ5_5361_MONOMER or MetaCyc_GHQ5_6064_MONOMER

8. R07893 (MNXR17652_i), EC 4.2.1.17, 4.2.1.74
   H2O + OPC6-trans-2-enoyl-CoA <-> OPC6-3-hydroxyacyl-CoA  (intracellular)
   Genes: MetaCyc_GHQ5_110_MONOMER or MetaCyc_GHQ5_430_MONOMER or MetaCyc_GHQ5_1886_MONOMER or MetaCyc_GHQ5_4487_MONOMER or MetaCyc_GHQ5_4542_MONOMER or MetaCyc_GHQ5_4722_MONOMER or MetaCyc_GHQ5_5116_MONOMER or MetaCyc_GHQ5_6056_MONOMER or MetaCyc_GHQ5_6100_MONOMER or MetaCyc_GHQ5_3485_MONOMER

9. R07898 (MNXR17657_i), EC 1.1.1.211, 1.1.1.35
   H(+) + NADH(2-) + OPC4-3-ketoacyl-CoA <-> OPC4-3-hydroxyacyl-CoA + NAD(+)  (intracellular)
   Genes: MetaCyc_GHQ5_427_MONOMER or MetaCyc_GHQ5_1078_MONOMER or MetaCyc_GHQ5_1586_MONOMER or MetaCyc_GHQ5_2048_MONOMER or MetaCyc_GHQ5_5361_MONOMER or MetaCyc_GHQ5_6064_MONOMER

10. R07897 (MNXR17656_i), EC 4.2.1.17, 4.2.1.74
   H2O + OPC4-trans-2-enoyl-CoA <-> OPC4-3-hydroxyacyl-CoA  (intracellular)
   Genes: MetaCyc_GHQ5_110_MONOMER or MetaCyc_GHQ5_430_MONOMER or MetaCyc_GHQ5_1886_MONOMER or MetaCyc_GHQ5_4487_MONOMER or MetaCyc_GHQ5_4542_MONOMER or MetaCyc_GHQ5_4722_MONOMER or MetaCyc_GHQ5_5116_MONOMER or MetaCyc_GHQ5_6056_MONOMER or MetaCyc_GHQ5_6100_MONOMER or MetaCyc_GHQ5_3485_MONOMER